ZS_bin_12_pep (JianfengLiu1/Biohydrogen_GEMs_iMeta): Alanine and Aspartate Metabolism
Organism: an organism or community that the file does not name
8 reactions and 10 genes.
The model file names no subsystems; reactions are grouped by the subsystem or pathway that their identifiers have in BiGG, VMH, KEGG or MetaCyc, so a group may be only a fragment of its pathway.

1. Alanine racemase (ALAR), EC 5.1.1.1
   L-Alanine <=> D-Alanine  (cytosol)
   Genes: ZS_bin_12_GM000267 or ZS_bin_12_GM000896 or ZS_bin_12_GM000937

2. L-alanine transaminase (ALATA_L), EC 2.6.1.2
   2-Oxoglutarate + L-Alanine <=> L-Glutamate + Pyruvate  (cytosol)
   Genes: ZS_bin_12_GM000750 or ZS_bin_12_GM001855

3. Aspartate transaminase (ASPTA), EC 2.6.1.1
   2-Oxoglutarate + L-Aspartate <=> L-Glutamate + Oxaloacetate  (cytosol)
   Genes: ZS_bin_12_GM002257

4. L-asparaginase (ASNN), EC 3.5.1.1, 3.5.1.38, 3.5.5.4
   L-Asparagine + H2O => L-Aspartate + Ammonium  (cytosol)
   Genes: ZS_bin_12_GM002136

5. Asparagine synthase (glutamine-hydrolysing) (ASNS1), EC 6.3.5.4
   L-Aspartate + ATP + L-Glutamine + H2O => AMP + L-Asparagine + L-Glutamate + H+ + Diphosphate  (cytosol)
   Genes: ZS_bin_12_GM002136

6. L-aspartate oxidase (ASPO1), EC 1.4.3.16, 1.4.3.2
   L-Aspartate + H2O + O2 => Hydrogen peroxide + Ammonium + Oxaloacetate  (cytosol)
   Genes: ZS_bin_12_GM001815

7. L-aspartase (ASPT), EC 4.3.1.1
   L-Aspartate => Fumarate + Ammonium  (cytosol)
   Genes: ZS_bin_12_GM001321 or ZS_bin_12_GM001322

8. Asparagine synthetase (ASNS3)
   L-Aspartate + ATP + Ammonia => ADP + L-Asparagine + Phosphate  (cytosol)